E_coli_E2348_69 (behzadk/ParaGEM): Anaplerotic Reactions
Organism: an organism or community that the file does not name
8 reactions and 10 genes.
The model file names no subsystems; reactions are grouped by the subsystem or pathway that their identifiers have in BiGG, VMH, KEGG or MetaCyc, so a group may be only a fragment of its pathway.

reaction | equation | compartment | EC | gene rule | PMID
ICL: Isocitrate lyase | Isocitrate → Glyoxylate + Succinate | cytosol | 4.1.3.1 | CAS11866_1 | -
MALS: Malate synthase | Acetyl-CoA + Glyoxylate + H2O → CoA + H+ + L-Malate | cytosol | 2.3.3.9 | CAS10803_1 or CAS11865_1 | -
ME1: Malic enzyme (NAD) | L-Malate + NAD+ → CO2 + NADH + Pyruvate | cytosol | 1.1.1.39 | CAS09161_1 | -
ME2: Malic enzyme (NADP) | L-Malate + NADP+ → CO2 + NADPH + Pyruvate | cytosol | 1.1.1.40 | CAS10245_1 | -
PPA: Inorganic diphosphatase | H2O + Diphosphate → H+ + 2 Phosphate | cytosol | 3.6.1.1 | CAS10275_1 or CAS10562_1 or CAS12101_1 | -
PPA2: Inorganic triphosphatase | H2O + Inorganic triphosphate → H+ + Phosphate + Diphosphate | cytosol | 3.6.1.25 | CAS10275_1 or CAS10562_1 | -
PPC: Phosphoenolpyruvate carboxylase | CO2 + H2O + Phosphoenolpyruvate → H+ + Oxaloacetate + Phosphate | cytosol | 4.1.1.31 | CAS11816_1 | -
PPCK: Phosphoenolpyruvate carboxykinase | ATP + Oxaloacetate → ADP + CO2 + Phosphoenolpyruvate | cytosol | 4.1.1.49 | CAS11195_1 | -

Genes: CAS11866_1, CAS10803_1, CAS11865_1, CAS09161_1, CAS10245_1, CAS10275_1, CAS10562_1, CAS12101_1, CAS11816_1, CAS11195_1